Tyrosine, Tryptophan, and Phenylalanine Metabolism in an organism that the file does not name
Subsystem of OptFlux repository model iCG238, a genome-scale metabolic model of an organism that the file does not name. It holds 19 reactions and 18 genes.

1. phenylalanine transaminase, EC 2.6.1.58
   2-Oxoglutarate + L-Phenylalanine_C9H11NO2 <=> L-Glutamate_C5H8NO4 + Phenylpyruvate_C9H7O3  (cytosol)
   Genes: (BLBBGE_455) or (BLBBGE_342) or (BLBBGE_355)

2. tyrosine transaminase, EC 2.6.1.5
   2-Oxoglutarate + L-Tyrosine_C9H11NO3 <=> 3-(4-Hydroxyphenyl)pyruvate + L-Glutamate_C5H8NO4  (cytosol)
   Genes: (BLBBGE_342) or (BLBBGE_355)

3. anthranilate phosphoribosyltransferase, EC 2.4.2.18
   Anthranilate_C7H6NO2 + 5-Phospho-alpha-D-ribose 1-diphosphate_C5H8O14P3 => Diphosphate_HO7P2 + N-(5-Phospho-D-ribosyl)anthranilate_C12H13NO9P  (cytosol)
   Genes: BLBBGE_423

4. phosphoribosylanthranilate isomerase (irreversible), EC 5.3.1.24
   N-(5-Phospho-D-ribosyl)anthranilate_C12H13NO9P => 1-(2-Carboxyphenylamino)-1-deoxy-D-ribulose 5-phosphate_C12H13NO9P  (cytosol)
   Genes: BLBBGE_425

5. indole-3-glycerol-phosphate synthase, EC 4.1.1.48
   1-(2-Carboxyphenylamino)-1-deoxy-D-ribulose 5-phosphate_C12H13NO9P + H+_H => C'-(3-Indolyl)-glycerol 3-phosphate_C11H12NO6P + CO2_CO2 + H2O_H2O  (cytosol)
   Genes: BLBBGE_424

6. tryptophan synthase (indoleglycerol phosphate), EC 4.2.1.20
   C'-(3-Indolyl)-glycerol 3-phosphate_C11H12NO6P + L-Serine_C3H7NO3 => Glyceraldehyde 3-phosphate_C3H5O6P + H2O_H2O + L-Tryptophan_C11H12N2O2  (cytosol)
   Genes: BLBBGE_426 and BLBBGE_425

7. _3-deoxy-D-arabino-heptulosonate 7-phosphate synthetase, EC 2.5.1.54
   D-Erythrose 4-phosphate_C4H7O7P + H2O_H2O + Phosphoenolpyruvate_C3H2O6P => 2-Dehydro-3-deoxy-D-arabino-heptonate 7-phosphate_C7H10O10P + Phosphate_HO4P  (cytosol)
   Genes: BLBBGE_344

8. _3-dehydroquinate synthase, EC 4.2.3.4
   2-Dehydro-3-deoxy-D-arabino-heptonate 7-phosphate_C7H10O10P => 3-Dehydroquinate + Phosphate_HO4P  (cytosol)
   Genes: BLBBGE_493

9. _3-dehydroquinate dehydratase, EC 4.2.1.10
   3-Dehydroquinate <=> 3-Dehydroshikimate + H2O_H2O  (cytosol)
   Genes: BLBBGE_083

10. shikimate dehydrogenase, EC 1.1.1.25
   3-Dehydroshikimate + H+_H + Nicotinamide adenine dinucleotide phosphate - reduced_C21H26N7O17P3 <=> Nicotinamide adenine dinucleotide phosphate_C21H25N7O17P3 + Shikimate_C7H9O5  (cytosol)
   Genes: BLBBGE_142

11. shikimate kinase, EC 2.7.1.71
   ATP_C10H12N5O13P3 + Shikimate_C7H9O5 => ADP_C10H12N5O10P2 + H+_H + Shikimate 5-phosphate_C7H8O8P  (cytosol)
   Genes: BLBBGE_430

12. prephenate dehydratase, EC 4.2.1.51
   H+_H + Prephenate_C10H8O6 => CO2_CO2 + H2O_H2O + Phenylpyruvate_C9H7O3  (cytosol)
   Genes: BLBBGE_341

13. _3-phosphoshikimate 1-carboxyvinyltransferase, EC 2.5.1.19
   Phosphoenolpyruvate_C3H2O6P + Shikimate 5-phosphate_C7H8O8P => 5-O-(1-Carboxyvinyl)-3-phosphoshikimate + Phosphate_HO4P  (cytosol)
   Genes: BLBBGE_406

14. chorismate synthase, EC 4.2.3.5
   5-O-(1-Carboxyvinyl)-3-phosphoshikimate => chorismate_C10H8O6 + Phosphate_HO4P  (cytosol)
   Genes: BLBBGE_185

15. anthranilate synthase, EC 4.1.3.27
   chorismate_C10H8O6 + L-Glutamine_C5H10N2O3 => Anthranilate_C7H6NO2 + L-Glutamate_C5H8NO4 + H+_H + Pyruvate_C3H3O3  (cytosol)
   Genes: (BLBBGE_421) and (BLBBGE_422)

16. chorismate mutase, EC 5.4.99.5
   chorismate_C10H8O6 <=> Prephenate_C10H8O6  (cytosol)
   Genes: (BLBBGE_343) or (BLBBGE_341) or (BLBBGE_344)

17. prephenate dehydrogenase, EC 1.3.1.12
   Nicotinamide adenine dinucleotide_C21H26N7O14P2 + Prephenate_C10H8O6 => 3-(4-Hydroxyphenyl)pyruvate + CO2_CO2 + Nicotinamide adenine dinucleotide - reduced_C21H27N7O14P2  (cytosol)
   Genes: BLBBGE_343

18. tryptophan synthase (indoleglycerol phosphate), EC 4.2.1.20
   C'-(3-Indolyl)-glycerol 3-phosphate_C11H12NO6P => Glyceraldehyde 3-phosphate_C3H5O6P + Indole_C8H7N  (cytosol)
   Genes: BLBBGE_426 and BLBBGE_425

19. tryptophan synthase (indole), EC 4.2.1.20
   Indole_C8H7N + L-Serine_C3H7NO3 => H2O_H2O + L-Tryptophan_C11H12N2O2  (cytosol)
   Genes: BLBBGE_426 and BLBBGE_425